One subsystem of iexGF_MM_BT (opencobra/cobratoolbox), a genome-scale metabolic model of Bacteroides thetaiotaomicron VPI-5482: 21 reactions and 14 genes.

1. 3-deoxy -D-manno-octulosonic -acid 8-phosphate synthase
   BTh2o + BTara5p + BTpep → BTpi + BTkdo8p  (cytosol)
   Genes: BT_4321

2. 3-deoxy-manno-octulosonate-8-phosphatase
   BTh2o + BTkdo8p → BTpi + BTkdo  (cytosol)
   Genes: BT_1677 or BT_1713

3. 3-deoxy-manno-octulosonate cytidylyltransferase
   BTctp + BTkdo → BTppi + BTckdo  (cytosol)
   Genes: BT_0745

4. 3-deoxy-D-manno-octulosonic acid transferase
   BTckdo + BTlipidA_bt → BTh + BTcmp + BTkdolipid4_bt  (cytosol)
   Genes: BT_2747

5. D-glycero-D-manno-hepose 1-phosphate adenyltransferase
   BTh + BTatp + BTgmhep1p → BTppi + BTadphep-DD  (cytosol)

6. ADP-D-glycero-D-manno-heptose epimerase
   BTadphep-DD → BTadphep-LD  (cytosol)

7. RFAC HP
   BTatp + BTadphep-LD → BTh + BTadp + BTadphep7p-LD  (cytosol)

8. Formation of lipidA and sugar core for LPS
   BTadphep-DD + BTadphep-LD + BTkdolipid4L_bt + 2 BTudpg + BTudpgal + BTadphep7p-LD → 3 BTadp + 3 BTudp + BTcore_lps_bt  (cytosol)

9. Formation for LPS from Core oligosaccharide-Lipid A and O-chain
   2 BTuacgam + BTadphep-DD + 3 BTgdpfuc + BTudpg + BTcore_lps_bt + 2 BTudpgal → BTadp + 3 BTgdp + 5 BTudp + BTlps_bt  (cytosol)

10. Endotoxin Synthesis (lauroyl transferase)
   BTddcaACP + BTkdolipid4_bt → BTACP + BTkdolipid4L_bt  (cytosol)
   Genes: BT_2152

11. UDP-N-acetylglucosamine acyltransferase
   BT3hpalmACP + BTuacgam ⇌ BTACP + BTu3aga_HP  (cytosol)
   Genes: BT_3336 or BT_4205

12. UDP-3-O-acetylglucosamine deacetylase
   BTh2o + BTu3aga_HP → BTac + BTu3hga_HP  (cytosol)

13. UDP-3-O-(anteiso-C17)glycosamine acyltransferase
   BT15m3hpalmACP + BTu3hga_HP → BTh + BTACP + BTu23ga_bt  (cytosol)
   Genes: BT_4207

14. UDP-sugar hydrolase
   BTh2o + BTu23ga_bt → 2 BTh + BTump + BTlipidX_bt  (cytosol)
   Genes: BT_3697

15. lipidA_bt disaccaride synthase
   BTlipidX_bt + BTu2ga_bt → 2 BTh + BTudp + BTlipidAds_bt  (cytosol)
   Genes: BT_4004

16. Tetraacyldisaccharide 4'kinase
   BTatp + BTlipidAds_bt → BTh + BTadp + BTlipidA_bt  (cytosol)
   Genes: BT_1880

17. sedoheptulose 7-phosphate isomerase (reversible)
   BTs7p ⇌ BTgmhep7p  (cytosol)
   Genes: BT_0475

18. D-glycero-D-manno-heptose 7-phosphate kinase
   BTatp + BTgmhep7p → BTh + BTadp + BTgmhep17bp  (cytosol)

19. D-glycero-D-manno-heptose 1,7-bisphosphate phosphatase
   BTh2o + BTgmhep17bp → BTpi + BTgmhep1p  (cytosol)
   Genes: BT_0477

20. u2gaat
   BT3hpalmACP + BTugam → BTACP + BTu2hga_bt  (cytosol)

21. u2gaat2
   BT15m3hpalmACP + BTu2hga_bt → BTACP + BTu2ga_bt  (cytosol)

Genes: BT_2152, BT_0477, BT_0745, BT_1677, BT_1713, BT_4321, BT_4004, BT_2747, BT_0475, BT_1880, BT_4207, BT_3336, BT_4205, BT_3697

Subsystem: Lipopolysaccharide Biosynthesis